Organism: Veillonella dispar ATCC 17748
Category: Metabolic
Propagated by homology from PW001871

## Summary
Phospholipids are membrane components in E. coli. The major phospholipids of E. coli are phosphatidylethanolamine, phosphatidylglycerol, and cardiolipin. All phospholipids contain sn-glycerol-3-phosphate esterified with fatty acids at the sn-1 and sn-2 positions. The reaction starts from a glycerone phosphate (dihydroxyacetone phosphate) produced in glycolysis. The glycerone phosphate is transformed into an sn-glycerol 3-phosphate (glycerol 3 phosphate) by NADPH-driven glycerol-3-phosphate dehydrogenase. sn-Glycerol 3-phosphate is transformed to a 1-acyl-sn-glycerol 3-phosphate (lysophosphatidic acid). This can be achieved by an sn-glycerol-3-phosphate acyltransferase that interacts either with a long-chain acyl-CoA or with an acyl-[acp]. The 1-acyl-sn-glycerol 3-phosphate is transformed into a 1,2-diacyl-sn-glycerol 3-phosphate (phosphatidic acid) through a 1-acylglycerol-3-phosphate O-acyltransferase. This compound is then converted into a CPD-diacylglycerol through a CTP phosphatidate cytididyltransferase. CPD-diacylglycerol can be transformed either into an L-1-phosphatidylserine or an L-1-phosphatidylglycerol-phosphate through a phosphatidylserine synthase or a phosphatidylglycerophosphate synthase, respectively. The L-1-phosphatidylserine transforms into L-1-phosphatidylethanolamine through a phosphatidylserine decarboxylase. On the other hand, L-1-phosphatidylglycerol-phosphate gets transformed into an L-1-phosphatidyl-glycerol through a phosphatidylglycerophosphatase. These 2 products combine to produce a cardiolipin and an ethanolamine. The L-1 phosphatidyl-glycerol can also interact with cardiolipin synthase resulting in a glycerol and a cardiolipin.

## Reactions among these elements
1. PA(14:0/16:0) + Hydrogen Ion + Cytidine triphosphate => Pyrophosphate + CDP-DG(14:0/16:0); catalysed by Phosphatidate cytidylyltransferase

## Proteins
Glycerol-3-phosphate dehydrogenase [NAD(P)+]; Phosphoribosylglycinamide formyltransferase; Phosphatidate cytidylyltransferase; Phosphatidylserine decarboxylase proenzyme; Transporter; Phosphatidylglycerophosphatase A; Pyruvate dehydrogenase

## Genes in the diagram
gpsA, purN, VEIDISOL_01259, cdsA, VEIDISOL_01479, psd, VEIDISOL_01883, VEIDISOL_01152, pgpA, VEIDISOL_00086, VEIDISOL_01540, VEIDISOL_01711

## Metabolites
acyl-[acp] ; a holo-[acyl-carrier protein]; Carbon dioxide; CDP-DG(14:0/16:0); CDP-DG(14:0/16:1(9Z)); CL(14:0/16:0/14:0/16:1(9Z)); Coenzyme A; Cytidine monophosphate; Cytidine triphosphate; Dihydroxyacetone phosphate; Ethanolamine; Glycerol; Glycerol 3-phosphate; Hydrogen Ion; L-Serine; LysoPA(14:0/0:0); NADP; NADPH; PA(14:0/16:0); PE(14:0/16:0); PG(14:0/16:0); PG(14:0/16:1(9Z)); PGP(14:0/16:1(9Z)); Phosphate; Protein; PS(14:0/16:0); Pyrophosphate; Tetradecanoyl-CoA ; Water

Pathway: Phospholipid Biosynthesis CL(14:0/16:0/14:0/16:1(9Z)) (PW615203)